One subsystem of Path2Models BMID000000140391, a genome-scale metabolic model of Hippea maritima (strain ATCC 700847 / DSM 10411 / MH2): 20 reactions and 48 genes.
The model assigns no subsystems; reactions are grouped by the KEGG pathway of their KEGG reaction, so a group may be only a fragment of its pathway. Arrows are two-way because the pipeline did not curate directions.

1. D-fructose-1,6-bisphosphate D-glyceraldehyde-3-phosphate-lyase (glycerone-phosphate-forming), EC 4.1.2.13
   D-fructofuranose 1,6-bisphosphate(4-) ⇌ D-glyceraldehyde 3-phosphate + glycerone phosphate  (intracellular)
   Genes: Hipma_1172 or MetaCyc_GHVE_1212_MONOMER

2. ATP:D-fructose-6-phosphate 1-phosphotransferase, EC 2.7.1.11
   H(+) + D-fructofuranose 1,6-bisphosphate(4-) + ADP ⇌ ATP + beta-D-fructofuranose 6-phosphate(2-)  (intracellular)
   Genes: Hipma_0795 or Hipma_0344 or MetaCyc_GHVE_822_MONOMER

3. D-Fructose-1,6-bisphosphate 1-phosphohydrolase, EC 3.1.3.11
   H2O + D-fructofuranose 1,6-bisphosphate(4-) ⇌ beta-D-fructofuranose 6-phosphate(2-) + phosphate  (intracellular)
   Genes: Hipma_0344 or Hipma_0795 or MetaCyc_GHVE_358_MONOMER

4. (S)-malate:NAD+ oxidoreductase, EC 1.1.1.299, 1.1.1.37, 1.1.1.38
   H(+) + NADH(2-) + oxaloacetate ⇌ NAD(+) + (S)-malate  (intracellular)
   Genes: Hipma_0134 or MetaCyc_GHVE_135_MONOMER

5. 3-Phospho-D-glycerate:NAD+ 2-oxidoreductase, EC 1.1.1.95
   H(+) + NADH(2-) + 3-phospho-hydroxypyruvate ⇌ 3-phospho-D-glycerate + NAD(+)  (intracellular)
   Genes: Hipma_1636 or MetaCyc_GHVE_1694_MONOMER

6. 2-Phospho-D-glycerate 2,3-phosphomutase, EC 5.4.2.1, 5.4.2.4
   3-phospho-D-glycerate ⇌ 2-phospho-D-glycerate  (intracellular)
   Genes: Hipma_0199 or Hipma_0839 or MetaCyc_GHVE_1576_MONOMER or MetaCyc_GHVE_204_MONOMER or MetaCyc_GHVE_868_MONOMER

7. 2-phospho-D-glycerate hydro-lyase (phosphoenolpyruvate-forming), EC 4.2.1.11
   H2O + phosphoenolpyruvate ⇌ 2-phospho-D-glycerate  (intracellular)
   Genes: Hipma_0808 or MetaCyc_GHVE_835_MONOMER

8. O-phospho-L-serine phosphohydrolase, EC 3.1.3.2, 3.1.3.26, 3.1.3.3, 3.1.3.8
   H2O + O-phospho-L-serine ⇌ L-serine + phosphate  (intracellular)

9. 5,10-Methylenetetrahydrofolate:glycine hydroxymethyltransferase, EC 2.1.2.1
   (6R)-5,10-methylenetetrahydrofolate + H2O + glycine ⇌ L-serine + (6S)-5,6,7,8-tetrahydrofolate  (intracellular)
   Genes: Hipma_1306 or MetaCyc_GHVE_1349_MONOMER

10. 5,10-methylenetetrahydromethanopterin:glycine hydroxymethyltransferase, EC 2.1.2.-, 2.1.2.1
   H2O + glycine + 5,10-methylenetetrahydromethanopterin(3-) ⇌ L-serine + 5,6,7,8-tetrahydromethanopterin(3-)  (intracellular)
   Genes: Hipma_1306

11. carbon monoxide dehydrogenase/acetyl-CoA synthase (CODH/ACS), EC 1.2.7.4, 1.2.99.2, 2.1.1.245, 2.3.1.-, 2.3.1.169
   H(+) + acetyl-CoA(4-) + 5,6,7,8-tetrahydromethanopterin(3-) ⇌ CoA + 5-methyl-5,6,7,8-tetrahydromethanopterin + carbon monoxide(1+)  (intracellular)
   Genes: Hipma_1488

12. L-Serine:glyoxylate aminotransferase, EC 2.6.1.45
   L-serine + glyoxylate ⇌ glycine + 3-hydroxypyruvate  (intracellular)
   Genes: Hipma_1306 or MetaCyc_GHVE_1730_MONOMER

13. 3-Phosphoserine:2-oxoglutarate aminotransferase, EC 2.6.1.52
   2-oxoglutarate + O-phospho-L-serine ⇌ 3-phospho-hydroxypyruvate + L-glutamate  (intracellular)

14. ATP:acetate phosphotransferase, EC 2.7.2.1, 2.7.2.15
   acetyl phosphate(2-) + ADP ⇌ acetate + ATP  (intracellular)

15. Acetate:CoA ligase (AMP-forming), EC 6.2.1.1
   diphosphate(3-) + AMP + acetyl-CoA(4-) ⇌ CoA + acetate + ATP  (intracellular)
   Genes: Hipma_0577 or Hipma_1526 or MetaCyc_GHVE_596_MONOMER or MetaCyc_GHVE_1275_MONOMER

16. acetyl-CoA:phosphate acetyltransferase, EC 2.3.1.8
   CoA + acetyl phosphate(2-) ⇌ acetyl-CoA(4-) + phosphate  (intracellular)
   Genes: MetaCyc_GHVE_99_MONOMER

17. pyruvate:ferredoxin 2-oxidoreductase (CoA-acetylating), EC 1.2.7.-, 1.2.7.1
   H(+) + CO(2) + reduced ferredoxin + acetyl-CoA(4-) ⇌ CoA + oxidized ferredoxin + pyruvate  (intracellular)
   Genes: Hipma_0588 or Hipma_0589 or Hipma_0590 or Hipma_0591 or Hipma_0796 or Hipma_0797 or Hipma_0798 or Hipma_0362 or MetaCyc_GHVE_592_MONOMER or MetaCyc_GHVE_609_MONOMER or MetaCyc_GHVE_1049_MONOMER or MetaCyc_GHVE_607_MONOMER or MetaCyc_GHVE_608_MONOMER or MetaCyc_GHVE_610_MONOMER or MetaCyc_GHVE_823_MONOMER or MetaCyc_GHVE_824_MONOMER or MetaCyc_GHVE_825_MONOMER

18. ATP:pyruvate,water phosphotransferase, EC 2.7.9.2
   H2O + pyruvate + ATP ⇌ 2 H(+) + AMP + phosphoenolpyruvate + phosphate  (intracellular)
   Genes: Hipma_0076 or Hipma_0462 or MetaCyc_GHVE_76_MONOMER

19. R08060, EC 1.2.99.5
   N-formylmethanofuran(5-) + H2O ⇌ methanofuranate(4-) + formate  (intracellular)
   Genes: Hipma_0551

20. Formylmethanofuran:(acceptor) oxidoreductase, EC 1.2.99.5
   4 H(+) + methanofuranate(4-) + CO(2) + AH2 ⇌ N-formylmethanofuran(5-) + H2O + an oxidized electron acceptor  (intracellular)
   Genes: Hipma_0551 or MetaCyc_GHVE_570_MONOMER

Subsystem: Methane metabolism